Transport in Achromobacter xylosoxidans
Subsystem of Achromobacter xylosoxidans G1413 (cristalzucsd/Achromobacter_xylosoxidans), a genome-scale metabolic model of Achromobacter xylosoxidans. It holds 40 reactions and 3 genes.
The model file names no subsystems; reactions are grouped by the subsystem or pathway that their identifiers have in BiGG, VMH, KEGG or MetaCyc, so a group may be only a fragment of its pathway.

1. DsbA protein reoxidation reaction (aerobic)
   Periplasmic protein disulfide isomerase I (reduced) [periplasm] + Ubiquinone-8 [cytoplasm] => Ubiquinol-8 [cytoplasm] + Periplasmic protein disulfide isomerase I (oxidized) [periplasm]
   Genes: fig|222.441.peg.3307 and fig|222.441.peg.817

2. gg4abut transport via diffusion
   Gamma-glutamyl-gamma aminobutyric acid [extracellular] <=> Gamma-glutamyl-gamma aminobutyric acid [periplasm]

3. gg4abut transport via diffusion
   Gamma-glutamyl-gamma aminobutyric acid [periplasm] <=> Gamma-glutamyl-gamma aminobutyric acid [cytoplasm]

4. acglu transport via diffusion
   N-Acetyl-L-glutamate [extracellular] <=> N-Acetyl-L-glutamate [periplasm]

5. acglu transport via diffusion
   N-Acetyl-L-glutamate [periplasm] <=> N-Acetyl-L-glutamate [cytoplasm]

6. Ammonia monooxygenase
   2 H+ [cytoplasm] + Ammonium [periplasm] + Ubiquinol-8 [cytoplasm] + O2 [periplasm] => H2O [periplasm] + 3 H+ [periplasm] + Ubiquinone-8 [cytoplasm] + Hydroxylamine [periplasm]
   Genes: fig|222.441.peg.1003

7. Hydroxylamine transport via diffusion
   Hydroxylamine [periplasm] => Hydroxylamine [cytoplasm]

8. glu__D transport via diffusion
   D-Glutamate [extracellular] <=> D-Glutamate [periplasm]

9. glu__D transport via diffusion
   D-Glutamate [periplasm] <=> D-Glutamate [cytoplasm]

10. Hydroxylamine transport via diffusion
   Hydroxylamine [extracellular] => Hydroxylamine [periplasm]

11. Dipeptide transport via ABC system gly asp
   ATP [cytoplasm] + H2O [cytoplasm] + Gly asp L [extracellular] => H+ [cytoplasm] + ADP [cytoplasm] + Phosphate [cytoplasm] + Gly asp L [periplasm]

12. Dipeptide transport via diffusion
   Gly asp L [periplasm] => Gly asp L [cytoplasm]

13. Dipeptide transport via ABC system gly glu
   ATP [cytoplasm] + H2O [cytoplasm] + Gly glu L [extracellular] => H+ [cytoplasm] + ADP [cytoplasm] + Phosphate [cytoplasm] + Gly glu L [periplasm]

14. Dipeptide transport via diffusion
   Gly glu L [periplasm] => Gly glu L [cytoplasm]

15. Dipeptide transport via ABC system ala gly
   ATP [cytoplasm] + H2O [cytoplasm] + L alanylglycine [extracellular] => H+ [cytoplasm] + ADP [cytoplasm] + Phosphate [cytoplasm] + L alanylglycine [periplasm]

16. L_alagly transport via diffusion
   L alanylglycine [periplasm] => L alanylglycine [cytoplasm]

17. Dipeptide transport via ABC system gly pro L
   ATP [cytoplasm] + H2O [cytoplasm] + Gly pro L [extracellular] => H+ [cytoplasm] + ADP [cytoplasm] + Phosphate [cytoplasm] + Gly pro L [periplasm]

18. gly_pro__L transport via diffusion
   Gly pro L [periplasm] => Gly pro L [cytoplasm]

19. Dipeptide transport via ABC system ala asp
   ATP [cytoplasm] + H2O [cytoplasm] + Ala L asp L [extracellular] => H+ [cytoplasm] + ADP [cytoplasm] + Phosphate [cytoplasm] + Ala L asp L [periplasm]

20. ala_L_asp__L transport via diffusion
   Ala L asp L [periplasm] => Ala L asp L [cytoplasm]

21. Dipeptide transport via ABC system ala gln
   ATP [cytoplasm] + H2O [cytoplasm] + Ala Gln [extracellular] => H+ [cytoplasm] + ADP [cytoplasm] + Phosphate [cytoplasm] + Ala Gln [periplasm]

22. ala_L_gln__L transport via diffusion
   Ala Gln [periplasm] => Ala Gln [cytoplasm]

23. Dipeptide transport via ABC system ala glu
   ATP [cytoplasm] + H2O [cytoplasm] + Ala L glu L [extracellular] => H+ [cytoplasm] + ADP [cytoplasm] + Phosphate [cytoplasm] + Ala L glu L [periplasm]

24. ala_L_glu__L transport via diffusion
   Ala L glu L [periplasm] => Ala L glu L [cytoplasm]

25. Dipeptide transport via ABC system ala his
   ATP [cytoplasm] + H2O [cytoplasm] + Ala His [extracellular] => H+ [cytoplasm] + ADP [cytoplasm] + Phosphate [cytoplasm] + Ala His [periplasm]

26. ala_L_his__L transport via diffusion
   Ala His [periplasm] => Ala His [cytoplasm]

27. Dipeptide transport via ABC system ala leu
   ATP [cytoplasm] + H2O [cytoplasm] + Ala Leu [extracellular] => H+ [cytoplasm] + ADP [cytoplasm] + Phosphate [cytoplasm] + Ala Leu [periplasm]

28. ala_L_leu__L transport via diffusion
   Ala Leu [periplasm] => Ala Leu [cytoplasm]

29. Dipeptide transport via ABC system ala thr
   ATP [cytoplasm] + H2O [cytoplasm] + Ala L Thr L [extracellular] => H+ [cytoplasm] + ADP [cytoplasm] + Phosphate [cytoplasm] + Ala L Thr L [periplasm]

30. ala_L_Thr__L transport via diffusion
   Ala L Thr L [periplasm] => Ala L Thr L [cytoplasm]

31. Dipeptide transport via ABC system gly asn
   ATP [cytoplasm] + H2O [cytoplasm] + Gly asn L [extracellular] => H+ [cytoplasm] + ADP [cytoplasm] + Phosphate [cytoplasm] + Gly asn L [periplasm]

32. gly_asn__L transport via diffusion
   Gly asn L [periplasm] => Gly asn L [cytoplasm]

33. Dipeptide transport via ABC system gly gln
   ATP [cytoplasm] + H2O [cytoplasm] + Gly Gln [extracellular] => H+ [cytoplasm] + ADP [cytoplasm] + Phosphate [cytoplasm] + Gly Gln [periplasm]

34. gly_gln__L transport via diffusion
   Gly Gln [periplasm] => Gly Gln [cytoplasm]

35. Dipeptide transport via ABC system gly met
   ATP [cytoplasm] + H2O [cytoplasm] + Gly Met [extracellular] => H+ [cytoplasm] + ADP [cytoplasm] + Phosphate [cytoplasm] + Gly Met [periplasm]

36. gly_met__L transport via diffusion
   Gly Met [periplasm] => Gly Met [cytoplasm]

37. Dipeptide transport via ABC system met ala
   ATP [cytoplasm] + H2O [cytoplasm] + Met L ala L [extracellular] => H+ [cytoplasm] + ADP [cytoplasm] + Phosphate [cytoplasm] + Met L ala L [periplasm]

38. met_L_ala__L transport via diffusion
   Met L ala L [periplasm] => Met L ala L [cytoplasm]

39. Cytochrome bc1 complex III
   2 H+ [cytoplasm] + Ubiquinol-8 [cytoplasm] + 2 oxidized cytochrome c [periplasm] => 4 H+ [periplasm] + Ubiquinone-8 [cytoplasm] + 2 reduced cytochrome c [periplasm]

40. Cytochrome c oxidase terminal oxidase
   4 H+ [cytoplasm] + 0.5 O2 [cytoplasm] + 2 reduced cytochrome c [periplasm] => 2 H+ [periplasm] + H2O [cytoplasm] + 2 oxidized cytochrome c [periplasm]

Genes: fig|222.441.peg.3307, fig|222.441.peg.817, fig|222.441.peg.1003